Sulfur metabolism in Escherichia coli P0305260 4
Subsystem of AGORA2 Escherichia coli P0305260 4, a genome-scale metabolic model of Escherichia coli P0305260 4, version 2.01. It holds 8 reactions and 10 genes.

1. Adenosine phosphosulfate reductase (Menaquinol) (APSRmq), EC 1.8.4.8
   Menaquinol 8 + Phosphoadenosine phosphosulfate → 2 H+ + Menaquinone 8 + adenosine 3,5-bismonophosphate(4-) + Sulfite  (cytosol)
   Genes: 1116193.3.2820_12.peg

2. sulfite reductase (NADPH2) (SULRi), EC 1.8.1.2
   5 H+ + 3 NADPH + Sulfite → 3 H2O + Hydrogen sulfide + 3 NADP+  (cytosol)
   Genes: 1116193.3.2821_14.peg or 1116193.3.2822_15.peg

3. Thiosulfate Sulfurtransferase (THSFST), EC 2.8.1.1
   hydrogen cyanide + thiosulfate(2-) ⇌ H+ + Sulfite + thiocyanate  (cytosol)
   Genes: ECP03052604_RS18100

4. Sulfate adenyltransferase (SADT2), EC 2.7.7.4
   ATP + GTP + H2O + sulfate → 5-adenylyl sulfate(2-) + GDP + phosphate + Diphosphate  (cytosol)
   Genes: ECP03052604_RS14355 and ECP03052604_RS14350

5. Taurine dioxygenase (TAUDO), EC 1.14.11.17
   2-Oxoglutarate + O2 + Taurine → Aminoacetaldehyde + CO2 + H+ + Sulfite + Succinate  (cytosol)
   Genes: ECP03052604_RS01760

6. FMN-dependent monooxygenase taurine (TFMO2)
   Reduced FMN + O2 + Taurine → Aminoacetaldehyde + FMN + H2O + H+ + Sulfite  (cytosol)
   Genes: ECP03052604_RS04760

7. AMP,sulfite:thioredoxin-disulfide oxidoreductase(adenosine-5-phosphosulfate-forming) (PAAMOR), EC 1.8.4.10
   H2O + Phosphoadenosine phosphosulfate + Reduced thioredoxin → AMP + 2 H+ + phosphate + Sulfite + Oxidized thioredoxin  (cytosol)
   Genes: unknown gene and ECP03052604_RS14405

8. Thioredoxin reductase (EC 1.8.1.9) (TRDRr)
   H+ + NADPH + Oxidized thioredoxin ⇌ NADP+ + Reduced thioredoxin  (cytosol)
   Genes: ECP03052604_RS04520

Genes: 1116193.3.2820_12.peg, ECP03052604_RS14405, ECP03052604_RS14355, ECP03052604_RS14350, 1116193.3.2821_14.peg, 1116193.3.2822_15.peg, ECP03052604_RS01760, ECP03052604_RS04760, ECP03052604_RS18100, ECP03052604_RS04520